1095770.3 (emmamglass/ProbioticsAndWomensHealth): Lipopolysaccharide biosynthesis
Organism: Peptoniphilus timonensis JC401
3 reactions and 3 genes.
The model file names no subsystems; reactions are grouped by the subsystem or pathway that their identifiers have in BiGG, VMH, KEGG or MetaCyc, so a group may be only a fragment of its pathway.
Identifiers like btrh:F543_17070 are KEGG genes, often of other species, which seem to stand in for this genome's matching genes.

1. Endotoxin Synthesis (myristoyl transferase) (rxn06848_c), EC 2.3.1.-
   kdo2-lipid a + ACP ⇌ Lauroyl-KDO2-lipid IV(A) + Myristoyl-ACP  (cytosol)
   Genes: btrh:F543_17070

2. Udp-2,3-Bis(3-Hydroxytetradecanoyl)Glucosamine:2,3-Bis-(3-Hydroxytetradecanoyl)-Alpha-D-Glucosaminyl-1-Phosphate 2,3-Bis(3-Hydroxytetradecanoyl)-Glucosaminyltransferase (rxn03159_c), EC 2.4.1.182
   UDP-2,3-bis(3-hydroxytetradecanoyl)glucosamine + Lipid X ⇌ Lipid A disaccharide + UDP  (cytosol)
   Genes: bacc:BRDCF_p905

3. LpxC deacetylase (rxn31098_c), EC 3.5.1.108
   UDP-3-O-(beta-hydroxymyristoyl)-N-acetylglucosamine + H2O ⇌ UDP-3-O-(beta-hydroxymyristoyl)-D-glucosamine + Acetate  (cytosol)
   Genes: bpo:BP951000_0642